One subsystem of ModelinRefCondition_C04051 (SystemsBioinformatics/cbmpy), a genome-scale metabolic model of an organism or community that the file does not name: 6 reactions.
The model file names no subsystems; reactions are grouped by the subsystem or pathway that their identifiers have in BiGG, VMH, KEGG or MetaCyc, so a group may be only a fragment of its pathway.

1. alanine racemase, EC 5.1.1.1
   L-Alanine <-> D-Alanine  (cytosol)

2. aspartate-semialdehyde dehydrogenase, irreversible
   H+ + Nicotinamide adenine dinucleotide phosphate - reduced + 4-Phospho-L-aspartate -> Nicotinamide adenine dinucleotide phosphate + Phosphate + L-Aspartate 4-semialdehyde  (cytosol)

3. L-asparaginase, EC 3.5.1.1, 3.5.1.38, 3.5.5.4
   H2O + L-Asparagine -> L-Aspartate + Ammonium  (cytosol)

4. aspartate transaminase, EC 2.6.1.1
   2-Oxoglutarate + L-Aspartate <-> L-Glutamate + Oxaloacetate  (cytosol)

5. L-aspartate oxidase, EC 1.4.3.16, 1.4.3.2
   L-Aspartate + H2O + O2 -> Ammonium + Oxaloacetate + Hydrogen peroxide  (cytosol)

6. asparagine synthase (glutamine-hydrolysing), EC 6.3.5.4
   ATP + H2O + L-Glutamine + L-Aspartate -> H+ + Diphosphate + L-Glutamate + AMP + L-Asparagine  (cytosol)

Subsystem: Alanine and Aspartate Metabolism